Cardiolipin Biosynthesis CL(18:1(9Z)/22:5(7Z,10Z,13Z,16Z,19Z)/22:6(4Z,7Z,10Z,13Z,16Z,19Z)/22:5(4Z,7Z,10Z,13Z,16Z)) (SMP0071130, PW072146)

Organism: Mus musculus
Category: Metabolic

Summary:
Cardiolipin (CL) is an important component of the inner mitochondrial membrane where it constitutes about 20% of the total lipid composition. It is essential for the optimal function of numerous enzymes that are involved in mitochondrial energy metabolism (Wikipedia). Cardiolipin biosynthesis occurs mainly in the mitochondria, but there also exists an alternative synthesis route for CDP-diacylglycerol that takes place in the endoplasmic reticulum. This second route may supplement this pathway. All membrane-localized enzymes are coloured dark green in the image. First, dihydroxyacetone phosphate (or glycerone phosphate) from glycolysis is used by the cytosolic enzyme glycerol-3-phosphate dehydrogenase [NAD(+)] to synthesize sn-glycerol 3-phosphate. Second, the mitochondrial outer membrane enzyme glycerol-3-phosphate acyltransferase esterifies an acyl-group to the sn-1 position of sn-glycerol 3-phosphate to form 1-acyl-sn-glycerol 3-phosphate (lysophosphatidic acid or LPA). Third, the enzyme 1-acyl-sn-glycerol-3-phosphate acyltransferase converts LPA into phosphatidic acid (PA or 1,2-diacyl-sn-glycerol 3-phosphate) by esterifying an acyl-group to the sn-2 position of the glycerol backbone. PA is then transferred to the inner mitochondrial membrane to continue cardiolipin synthesis. Fourth, magnesium-dependent phosphatidate cytidylyltransferase catalyzes the conversion of PA into CDP-diacylglycerol. Fifth, CDP-diacylglycerol--glycerol-3-phosphate 3-phosphatidyltransferase synthesizes phosphatidylglycerophosphate (PGP). Sixth, phosphatidylglycerophosphatase and protein-tyrosine phosphatase dephosphorylates PGP to form phosphatidylglycerol (PG). Last, cardiolipin synthase catalyzes the synthesis of cardiolipin by transferring a phosphatidyl group from a second CDP-diacylglycerol to PG. It requires a divalent metal cation cofactor.

Reactions and transport:
1. NADH + Dihydroxyacetone phosphate + Hydrogen Ion => NAD + Glycerol 3-phosphate; catalysed by Glycerol-3-phosphate dehydrogenase [NAD(+)], cytoplasmic (Gpd1)
2. Oleoyl-CoA + Glycerol 3-phosphate => Coenzyme A + LPA(18:1(9Z)/0:0); catalysed by Glycerol-3-phosphate acyltransferase 1, mitochondrial (Gpam)
3. Clupanodonoyl-CoA + LPA(18:1(9Z)/0:0) => Coenzyme A + PA(18:1(9Z)/22:5(7Z,10Z,13Z,16Z,19Z)); catalysed by 1-acyl-sn-glycerol-3-phosphate acyltransferase epsilon (Agpat5)
4. Transport: PA(18:1(9Z)/22:5(7Z,10Z,13Z,16Z,19Z)) [Mitochondrial Outer Membrane] => PA(18:1(9Z)/22:5(7Z,10Z,13Z,16Z,19Z)) [Mitochondrial Inner Membrane]
5. Cytidine triphosphate + PA(18:1(9Z)/22:5(7Z,10Z,13Z,16Z,19Z)) => CDP-DG(18:1(9Z)/22:5(7Z,10Z,13Z,16Z,19Z)) + Pyrophosphate; catalysed by Phosphatidate cytidylyltransferase 2 (Cds2); EC 2.7.7.41
6. CDP-DG(18:1(9Z)/22:5(7Z,10Z,13Z,16Z,19Z)) + Glycerol 3-phosphate => Cytidine monophosphate + PGP(18:1(9Z)/22:5(7Z,10Z,13Z,16Z,19Z)); catalysed by CDP-diacylglycerol--glycerol-3-phosphate 3-phosphatidyltransferase, mitochondrial (Pgs1); EC 2.7.8.5
7. Water + PGP(18:1(9Z)/22:5(7Z,10Z,13Z,16Z,19Z)) => PG(18:1(9Z)/22:5(7Z,10Z,13Z,16Z,19Z)) + Phosphate; catalysed by Phosphatidylglycerophosphatase and protein-tyrosine phosphatase 1 (Ptpmt1)
8. PG(18:1(9Z)/22:5(7Z,10Z,13Z,16Z,19Z)) + CDP-DG(22:6(4Z,7Z,10Z,13Z,16Z,19Z)/22:5(4Z,7Z,10Z,13Z,16Z)) => Cytidine monophosphate + CL(18:1(9Z)/22:5(7Z,10Z,13Z,16Z,19Z)/22:6(4Z,7Z,10Z,13Z,16Z,19Z)/22:5(4Z,7Z,10Z,13Z,16Z)); catalysed by Cardiolipin synthase (CMP-forming) (Crls1)

Linked pathways:
Glycolysis via Dihydroxyacetone phosphate

Proteins:
Glycerol-3-phosphate acyltransferase 1, mitochondrial (Gpam, Q61586); Phosphatidylglycerophosphatase and protein-tyrosine phosphatase 1 (Ptpmt1, Q66GT5); CDP-diacylglycerol--glycerol-3-phosphate 3-phosphatidyltransferase, mitochondrial (Pgs1, Q8BHF7); Phosphatidate cytidylyltransferase 2 (Cds2, Q99L43); 1-acyl-sn-glycerol-3-phosphate acyltransferase epsilon (Agpat5, Q9D1E8); Cardiolipin synthase (CMP-forming) (Crls1, Q80ZM8); Glycerol-3-phosphate dehydrogenase [NAD(+)], cytoplasmic (Gpd1, P13707)

Metabolites:
CDP-DG(18:1(9Z)/22:5(7Z,10Z,13Z,16Z,19Z)); CDP-DG(22:6(4Z,7Z,10Z,13Z,16Z,19Z)/22:5(4Z,7Z,10Z,13Z,16Z)); CL(18:1(9Z)/22:5(7Z,10Z,13Z,16Z,19Z)/22:6(4Z,7Z,10Z,13Z,16Z,19Z)/22:5(4Z,7Z,10Z,13Z,16Z)); Clupanodonoyl-CoA; Coenzyme A; Cytidine monophosphate; Cytidine triphosphate; Dihydroxyacetone phosphate; Glycerol 3-phosphate; Hydrogen Ion; LPA(18:1(9Z)/0:0); NAD; NADH; Oleoyl-CoA; PA(18:1(9Z)/22:5(7Z,10Z,13Z,16Z,19Z)); PG(18:1(9Z)/22:5(7Z,10Z,13Z,16Z,19Z)); PGP(18:1(9Z)/22:5(7Z,10Z,13Z,16Z,19Z)); Phosphate; Pyrophosphate; Water